One subsystem of 1056 (emmaatlls/git_repository_emma), a genome-scale metabolic model of an organism or community that the file does not name: 96 reactions and 6 genes.
The model file names no subsystems; reactions are grouped by the subsystem or pathway that their identifiers have in BiGG, VMH, KEGG or MetaCyc, so a group may be only a fragment of its pathway.

- (R)-3-Hydroxytetradecanoyl-[acyl-carrier protein] + CoA <-> Acyl carrier protein + (R)-3-hydroxytetradecanoyl-coa in the cytosol. 3 Hydroxyacyl ACPCoA Transacylase, no gene assigned.
- (R)-3-hydroxytetradecanoyl-coa <-> H2O + Trans-Tetradec-2-enoyl-CoA in the cytosol. 3 hydroxyacyl Coa dehydratase   3R  3 hydroxytetradecanoyl CoA, encoded by LGNGDG_02023.
- (R)-3-hydroxytetradecanoyl-coa + H2O -> 3 Hydroxytetradecanoic acid + CoA + H+ in the cytosol. R hydroxy acyl CoA thioesterase  C140, encoded by LGNGDG_02177.
- 3 Hydroxytetradecanoic acid + ATP + CoA -> (R)-3-hydroxytetradecanoyl-coa + AMP + Diphosphate in the cytosol. R 3 Hydroxyacid Acyl CoA Synthetase  C140, encoded by LGNGDG_02469 or LGNGDG_03714.
- 3-Oxotetradecanoyl-CoA + H+ + NADPH <-> (R)-3-hydroxytetradecanoyl-coa + NADP+ in the cytosol. 3R  3 Hydroxyacyl CoANADP oxidoreductase (EC 1.1.1.36), encoded by LGNGDG_03937.
- ATP + (R)-3-Hydroxybutanoate + CoA -> (R)-3-Hydroxybutyryl-CoA + AMP + Diphosphate in the cytosol. R 3 Hydroxyacid Acyl CoA Synthetase  C40, encoded by LGNGDG_02469 or LGNGDG_03714.
- 3 Hydroxy 4 acetylthiobutanyl CoA + H2O -> 3 Hydroxy 4 acetylthiobutanoic acid + CoA + H+ in the cytosol. 3 Hydroxy 4 Acetylthiobutanoyl CoA Hydrolase, encoded by LGNGDG_02177.
- 3-Oxodecanoyl-CoA + H+ + NADPH <-> (R)-Hydroxydecanoyl-CoA + NADP+ in the cytosol. 3R  3 Hydroxyacyl CoANADP oxidoreductase (EC 1.1.1.36), encoded by LGNGDG_03937.
- (R)-Hydroxydecanoyl-CoA <-> Trans-Dec-2-enoyl-CoA + H2O in the cytosol. 3 hydroxyacyl Coa dehydratase   3R  3 hydroxydecanoyl CoA, encoded by LGNGDG_02023.
- (R)-Hydroxydecanoyl-CoA + H2O -> 3 hydroxydecanoic acid + CoA + H+ in the cytosol. R hydroxy acyl CoA thioesterase  C100, encoded by LGNGDG_02177.
- 3 hydroxydecanoic acid + ATP + CoA -> (R)-Hydroxydecanoyl-CoA + AMP + Diphosphate in the cytosol. R 3 Hydroxyacid Acyl CoA Synthetase  C100, encoded by LGNGDG_02469 or LGNGDG_03714.
- 3 oxo 4Z decenoyl CoA + H+ + NADPH <-> 3 Hydroxy 4Z decenoyl CoA + NADP+ in the cytosol. 3R  3 Hydroxyacyl CoANADP oxidoreductase, encoded by LGNGDG_03937.
- 3 Hydroxy 4Z decenoyl CoA <-> 2 trans 4 cis decadienoyl CoA + H2O in the cytosol. 3 hydroxyacyl Coa dehydratase   R  3 hydroxy  4Z  decenyl CoA, encoded by LGNGDG_02023.
- 3 Hydroxy 4Z decenoyl CoA + H2O -> 3 Hydroxy 4Z decenic acid + CoA + H+ in the cytosol. R hydroxy phenyl acyl CoA thioesterase  C101, encoded by LGNGDG_02177.
- 3 Hydroxy 4Z decenic acid + ATP + CoA -> 3 Hydroxy 4Z decenoyl CoA + AMP + Diphosphate in the cytosol. R 3 Hydroxyacid Acyl CoA Synthetase  C101, encoded by LGNGDG_02469 or LGNGDG_03714.
- 3-Oxododecanoyl-CoA + H+ + NADPH <-> (R)-3-Hydroxydodecanoyl-CoA + NADP+ in the cytosol. R  Hydroxyacyl CoANADP oxidoreductase, encoded by LGNGDG_03937.
- (R)-3-Hydroxydodecanoyl-CoA <-> Trans-Dodec-2-enoyl-CoA + H2O in the cytosol. 3 hydroxyacyl Coa dehydratase   3R  3 hydroxydodecanoyl CoA, encoded by LGNGDG_02023.
- (R)-3-Hydroxydodecanoyl-CoA + H2O -> 3 Hydroxydodecanoic acid + CoA + H+ in the cytosol. R hydroxy acyl CoA thioesterase  C120, encoded by LGNGDG_02177.
- 3 Hydroxydodecanoic acid + ATP + CoA -> (R)-3-Hydroxydodecanoyl-CoA + AMP + Diphosphate in the cytosol. R 3 Hydroxyacid Acyl CoA Synthetase  C120, encoded by LGNGDG_02469 or LGNGDG_03714.
- 3 oxo 5Z dodedecenyl CoA + H+ + NADPH <-> (R)-Hydroxydodecanoyl-5-en-CoA + NADP+ in the cytosol. R  Hydroxyacyl CoANADP oxidoreductase, encoded by LGNGDG_03937.
- (R)-Hydroxydodecanoyl-5-en-CoA <-> Trans cis dodedeca 2 5 dienoyl CoA + H2O in the cytosol. 3 hydroxyacyl Coa dehydratase   3R  3 hydroxy  5Z  dodedecenyl CoA, encoded by LGNGDG_02023.
- (R)-Hydroxydodecanoyl-5-en-CoA + H2O -> 3 Hydroxydodecanoic 5 en acid + CoA + H+ in the cytosol. R hydroxy acyl CoA thioesterase  C121, encoded by LGNGDG_02177.
- 3 Hydroxydodecanoic 5 en acid + ATP + CoA -> (R)-Hydroxydodecanoyl-5-en-CoA + AMP + Diphosphate in the cytosol. R 3 Hydroxyacid Acyl CoA Synthetase  C121, encoded by LGNGDG_02469 or LGNGDG_03714.
- 3 oxo 6Z dodedecenyl CoA + H+ + NADPH <-> 3 hydroxy 6Z dodedecenyl CoA + NADP+ in the cytosol. R  Hydroxyacyl CoANADP oxidoreductase, encoded by LGNGDG_03937.
- 3 hydroxy 6Z dodedecenyl CoA <-> Trans cis dodedec 2 6 dienoyl CoA + H2O in the cytosol. 3 hydroxyacyl Coa dehydratase   R  3 hydroxy  6Z  dodedecenyl CoA, encoded by LGNGDG_02023.
- 3 hydroxy 6Z dodedecenyl CoA + H2O -> 3 Hydroxydodecanoic 6 en acid + CoA + H+ in the cytosol. R hydroxy acyl CoA thioesterase  C121d6, encoded by LGNGDG_02177.
- 3 Hydroxydodecanoic 6 en acid + ATP + CoA -> 3 hydroxy 6Z dodedecenyl CoA + AMP + Diphosphate in the cytosol. R 3 Hydroxyacid Acyl CoA Synthetase  C121d6, encoded by LGNGDG_02469 or LGNGDG_03714.
- 3 oxo 5Z tetradecenyl CoA + H+ + NADPH <-> 3 hydroxy 5Z tetradecenyl CoA + NADP+ in the cytosol. R  Hydroxyacyl CoANADP oxidoreductase, encoded by LGNGDG_03937.
- 3 hydroxy 5Z tetradecenyl CoA <-> H2O + Trans cis tetradeca 2 5 dienoyl CoA in the cytosol. 3 hydroxyacyl Coa dehydratase   3R  3 hydroxy  5Z  tetradecenyl CoA, encoded by LGNGDG_02023.
- 3 hydroxy 5Z tetradecenyl CoA + H2O -> 3 hydroxy 5Z tetradecenic acid + CoA + H+ in the cytosol. R hydroxy acyl CoA thioesterase  C141, encoded by LGNGDG_02177.
- 3 hydroxy 5Z tetradecenic acid + ATP + CoA -> 3 hydroxy 5Z tetradecenyl CoA + AMP + Diphosphate in the cytosol. R 3 Hydroxyacid Acyl CoA Synthetase  C141, encoded by LGNGDG_02469 or LGNGDG_03714.
- 3 oxo 7Z tetradecenyl CoA + H+ + NADPH <-> (R)-3-hydroxy-cis-myristol-7-eoyl-CoA + NADP+ in the cytosol. R  Hydroxyacyl CoANADP oxidoreductase, encoded by LGNGDG_03937.
- (R)-3-hydroxy-cis-myristol-7-eoyl-CoA <-> H2O + Trans cis tetradeca 2 7 dienoyl CoA in the cytosol. 3 hydroxyacyl Coa dehydratase   3R  3 hydroxy  7Z  tetradecenyl CoA, encoded by LGNGDG_02023.
- (R)-3-hydroxy-cis-myristol-7-eoyl-CoA + H2O -> 3 hydroxy cis myristol 7 en + CoA + H+ in the cytosol. R hydroxy acyl CoA thioesterase  C141, encoded by LGNGDG_02177.
- 3 hydroxy cis myristol 7 en + ATP + CoA -> (R)-3-hydroxy-cis-myristol-7-eoyl-CoA + AMP + Diphosphate in the cytosol. R 3 Hydroxyacid Acyl CoA Synthetase  C141, encoded by LGNGDG_02469 or LGNGDG_03714.
- 3 oxo 5Z 8Z tetradec dienyl CoA + H+ + NADPH <-> 3 hydroxy 5Z 8Z tetradecedienyl CoA + NADP+ in the cytosol. R  Hydroxyacyl CoANADP oxidoreductase, encoded by LGNGDG_03937.
- 3 hydroxy 5Z 8Z tetradecedienyl CoA <-> H2O + Trans cis cis tetradec 2 5 8 trienoyl CoA in the cytosol. 3 hydroxyacyl Coa dehydratase   3R  3 hydroxy 5Z 8Z  tetradecedienyl CoA, encoded by LGNGDG_02023.
- 3 hydroxy 5Z 8Z tetradecedienyl CoA + H2O -> 3 hydroxy 5Z 8Z tetradecedienic acid + CoA + H+ in the cytosol. R hydroxy acyl CoA thioesterase  C142, encoded by LGNGDG_02177.
- 3 hydroxy 5Z 8Z tetradecedienic acid + ATP + CoA -> 3 hydroxy 5Z 8Z tetradecedienyl CoA + AMP + Diphosphate in the cytosol. R 3 Hydroxyacid Acyl CoA Synthetase  C142, encoded by LGNGDG_02469 or LGNGDG_03714.
- 3-Oxohexanoyl-CoA + H+ + NADPH <-> (R)-Hydroxyhexanoyl-CoA + NADP+ in the cytosol. 3R  3 Hydroxyacyl CoANADP oxidoreductase (EC 1.1.1.36), encoded by LGNGDG_03937.
- (R)-Hydroxyhexanoyl-CoA <-> H2O + Trans-Hex-2-enoyl-CoA in the cytosol. 3 hydroxyacyl Coa dehydratase   3R  3 hydroxyhexanoyl CoA, encoded by LGNGDG_01312 or LGNGDG_02023.
- (R)-Hydroxyhexanoyl-CoA + H2O -> 3 hydroxyhexanoic acid + CoA + H+ in the cytosol. R hydroxy acyl CoA thioesterase  C60, encoded by LGNGDG_02177.
- 3 hydroxyhexanoic acid + ATP + CoA -> (R)-Hydroxyhexanoyl-CoA + AMP + Diphosphate in the cytosol. R 3 Hydroxyacid Acyl CoA Synthetase  C60, encoded by LGNGDG_02469 or LGNGDG_03714.
- 3 oxoheptanoyl CoA + H+ + NADPH <-> 3 Hydroxyheptanoyl CoA + NADP+ in the cytosol. 3R  3 Hydroxyacyl CoANADP oxidoreductase, encoded by LGNGDG_03937.
- 3 Hydroxyheptanoyl CoA <-> H2O + Hep 2 enoyl CoA in the cytosol. 3 hydroxyacyl Coa dehydratase   3R  3 hydroxyheptanoyl CoA, encoded by LGNGDG_01312 or LGNGDG_02023.
- 3 Hydroxyheptanoyl CoA + H2O -> 3 hydroxyheptanoic acid + CoA + H+ in the cytosol. R hydroxy acyl CoA thioesterase  C70, encoded by LGNGDG_02177.
- 3 hydroxyheptanoic acid + ATP + CoA -> 3 Hydroxyheptanoyl CoA + AMP + Diphosphate in the cytosol. R 3 Hydroxyacid Acyl CoA Synthetase  C70, encoded by LGNGDG_02469 or LGNGDG_03714.
- 3-Oxooctanoyl-CoA + H+ + NADPH <-> (R)-Hydroxyoctanoyl-CoA + NADP+ in the cytosol. 3R  3 Hydroxyacyl CoANADP oxidoreductase (EC 1.1.1.36), encoded by LGNGDG_03937.
- (R)-Hydroxyoctanoyl-CoA <-> H2O + Trans-Oct-2-enoyl-CoA in the cytosol. 3 hydroxyacyl Coa dehydratase   3R  3 hydroxyoctanoyl CoA, encoded by LGNGDG_01312 or LGNGDG_02023.
- (R)-Hydroxyoctanoyl-CoA + H2O -> 3 hydroxyoctanoic acid + CoA + H+ in the cytosol. R hydroxy acyl CoA thioesterase  C80, encoded by LGNGDG_02177.
- 3 hydroxyoctanoic acid + ATP + CoA -> (R)-Hydroxyoctanoyl-CoA + AMP + Diphosphate in the cytosol. R 3 Hydroxyacid Acyl CoA Synthetase  C80, encoded by LGNGDG_02469 or LGNGDG_03714.
- 3 Oxononanoyl CoA + H+ + NADPH <-> 3 Hydroxynonanoyl CoA + NADP+ in the cytosol. 3R  3 Hydroxyacyl CoANADP oxidoreductase, encoded by LGNGDG_03937.
- 3 Hydroxynonanoyl CoA <-> H2O + Nona 2 enoyl CoA in the cytosol. 3 hydroxyacyl Coa dehydratase   3R  3 hydroxynonanoyl CoA, encoded by LGNGDG_01312 or LGNGDG_02023.
- 3 Hydroxynonanoyl CoA + H2O -> 3 hydroxynonanoic acid + CoA + H+ in the cytosol. R hydroxy acyl CoA thioesterase  C90, encoded by LGNGDG_02177.
- 3 hydroxynonanoic acid + ATP + CoA -> 3 Hydroxynonanoyl CoA + AMP + Diphosphate in the cytosol. R 3 Hydroxyacid Acyl CoA Synthetase  C90, encoded by LGNGDG_02469 or LGNGDG_03714.
- 3 Oxophenyldecanoyl CoA + H+ + NADPH <-> 3 Hydroxyphenyldecanoyl CoA + NADP+ in the cytosol. R  Hydroxyacyl CoANADP oxidoreductase, encoded by LGNGDG_03937.
- 3 Hydroxyphenyldecanoyl CoA <-> H2O + Phenyl deca 2 enoyl CoA in the cytosol. 3 hydroxyacyl Coa dehydratase   3R  3 hydroxyphenyldecanoyl CoA, encoded by LGNGDG_02023.
- 3 Hydroxyphenyldecanoyl CoA + H2O -> 3 Hydroxy 10 phenyldecanoic acid + CoA + H+ in the cytosol. R hydroxy phenyl acyl CoA thioesterase  Phenyl C100, encoded by LGNGDG_02177.
- 3 Hydroxy 10 phenyldecanoic acid + ATP + CoA -> 3 Hydroxyphenyldecanoyl CoA + AMP + Diphosphate in the cytosol. R 3 Hydroxyacid Acyl CoA Synthetase  Phenyl C100, encoded by LGNGDG_02469.
- 3 Oxophenylbutanoyl CoA + H+ + NADPH <-> 3 Hydroxyphenylbutanoyl CoA + NADP+ in the cytosol. R  Hydroxyacyl CoANADP oxidoreductase, encoded by LGNGDG_03937.
- 3 Hydroxyphenylbutanoyl CoA <-> H2O + 4 Phenyl but 2 enoyl CoA in the cytosol. 3 hydroxyacyl Coa dehydratase   3R  3 hydroxyphenylbutanoyl CoA, encoded by LGNGDG_02023.
- 3 Hydroxyphenylbutanoyl CoA + H2O -> 3 Hydroxyphenylbutanoic acid + CoA + H+ in the cytosol. R hydroxy phenyl acyl CoA thioesterase  Phenyl C40, encoded by LGNGDG_02177.
- 3 Hydroxyphenylbutanoic acid + ATP + CoA -> 3 Hydroxyphenylbutanoyl CoA + AMP + Diphosphate in the cytosol. R 3 Hydroxyacid Acyl CoA Synthetase  Phenyl C40, encoded by LGNGDG_02469.
- 3 Oxophenylpentanoyl CoA + H+ + NADPH <-> 3 Hydroxyphenylpentanoyl CoA + NADP+ in the cytosol. R  Hydroxyacyl CoANADP oxidoreductase, encoded by LGNGDG_03937.
- 3 Hydroxyphenylpentanoyl CoA <-> H2O + Phenyl pent 2 enoyl CoA in the cytosol. 3 hydroxyacyl Coa dehydratase   3R  3 hydroxyphenylpentanoyl CoA, encoded by LGNGDG_01312 or LGNGDG_02023.
- 3 Hydroxyphenylpentanoyl CoA + H2O -> 3 Hydroxy 5 phenylpentanoic acic + CoA + H+ in the cytosol. R hydroxy phenyl acyl CoA thioesterase  Phenyl C50, encoded by LGNGDG_02177.
- 3 Hydroxy 5 phenylpentanoic acic + ATP + CoA -> 3 Hydroxyphenylpentanoyl CoA + AMP + Diphosphate in the cytosol. R 3 Hydroxyacid Acyl CoA Synthetase  Phenyl C50, encoded by LGNGDG_02469.
- 3 Oxophenylhexanoyl CoA + H+ + NADPH <-> 3 Hydroxyphenylhexanoyl CoA + NADP+ in the cytosol. R  Hydroxyacyl CoANADP oxidoreductase, encoded by LGNGDG_03937.
- 3 Hydroxyphenylhexanoyl CoA <-> H2O + Phenyl hexa 2 enoyl CoA in the cytosol. 3 hydroxyacyl Coa dehydratase   3R  3 hydroxyphenylhexanoyl CoA, encoded by LGNGDG_01312 or LGNGDG_02023.
- 3 Hydroxyphenylhexanoyl CoA + H2O -> 3 Hydroxy 6 phenylhexanoic acid + CoA + H+ in the cytosol. R hydroxy phenyl acyl CoA thioesterase  Phenyl C60, encoded by LGNGDG_02177.
- 3 Hydroxy 6 phenylhexanoic acid + ATP + CoA -> 3 Hydroxyphenylhexanoyl CoA + AMP + Diphosphate in the cytosol. R 3 Hydroxyacid Acyl CoA Synthetase  Phenyl C60, encoded by LGNGDG_02469.
- 3 Oxophenylheptanoyl CoA + H+ + NADPH <-> 3 Hydroxyphenylheptanoyl CoA + NADP+ in the cytosol. R  Hydroxyacyl CoANADP oxidoreductase, encoded by LGNGDG_03937.
- 3 Hydroxyphenylheptanoyl CoA <-> H2O + Phenyl hepta 2 enoyl CoA in the cytosol. 3 hydroxyacyl Coa dehydratase   3R  3 hydroxyphenylheptanoyl CoA, encoded by LGNGDG_01312 or LGNGDG_02023.
- 3 Hydroxyphenylheptanoyl CoA + H2O -> 3 Hydroxy 7 phenylheptanoic acid + CoA + H+ in the cytosol. R hydroxy phenyl acyl CoA thioesterase  Phenyl C70, encoded by LGNGDG_02177.
- 3 Hydroxy 7 phenylheptanoic acid + ATP + CoA -> 3 Hydroxyphenylheptanoyl CoA + AMP + Diphosphate in the cytosol. R 3 Hydroxyacid Acyl CoA Synthetase  Phenyl C70, encoded by LGNGDG_02469.
- 3 Oxophenyloctanoyl CoA + H+ + NADPH <-> 3 Hydroxyphenyloctanoyl CoA + NADP+ in the cytosol. R  Hydroxyacyl CoANADP oxidoreductase, encoded by LGNGDG_03937.
- 3 Hydroxyphenyloctanoyl CoA <-> H2O + Phenyl octa 2 enoyl CoA in the cytosol. 3 hydroxyacyl Coa dehydratase   3R  3 hydroxyphenyloctanoyl CoA, encoded by LGNGDG_01312 or LGNGDG_02023.
- 3 Hydroxyphenyloctanoyl CoA + H2O -> 3 Hydroxy 8 phenyloctanoic acid + CoA + H+ in the cytosol. R hydroxy phenyl acyl CoA thioesterase  Phenyl C80, encoded by LGNGDG_02177.
- 3 Hydroxy 8 phenyloctanoic acid + ATP + CoA -> 3 Hydroxyphenyloctanoyl CoA + AMP + Diphosphate in the cytosol. R 3 Hydroxyacid Acyl CoA Synthetase  Phenyl C80, encoded by LGNGDG_02469.
- 3 Oxophenylnonanoyl CoA + H+ + NADPH <-> 3 Hydroxyphenylnonanoyl CoA + NADP+ in the cytosol. R  Hydroxyacyl CoANADP oxidoreductase, encoded by LGNGDG_03937.
- 3 Hydroxyphenylnonanoyl CoA <-> H2O + Phenyl nona 2 enoyl CoA in the cytosol. 3 hydroxyacyl Coa dehydratase   3R  3 hydroxyphenylnonanoyl CoA, encoded by LGNGDG_01312 or LGNGDG_02023.
- 3 Hydroxyphenylnonanoyl CoA + H2O -> 3 Hydroxy 9 phenylnonanoic acid + CoA + H+ in the cytosol. R hydroxy phenyl acyl CoA thioesterase  Phenyl C90, encoded by LGNGDG_02177.
- 3 Hydroxy 9 phenylnonanoic acid + ATP + CoA -> 3 Hydroxyphenylnonanoyl CoA + AMP + Diphosphate in the cytosol. R 3 Hydroxyacid Acyl CoA Synthetase  Phenyl C90, encoded by LGNGDG_02469.
- 3 Oxo 6 acetylthiohexanoyl CoA + H+ + NADPH <-> 3 Hydroxy 6 acetylthiohexanoyl CoA + NADP+ in the cytosol. R  Hydroxyacyl CoANADP oxidoreductase, encoded by LGNGDG_03937.
- 3 Hydroxy 6 acetylthiohexanoyl CoA <-> 6 acetylthiohex 2 enoyl CoA + H2O in the cytosol. 3 hydroxyacyl Coa dehydratase   3R  3 hydroxy 6 acetylthiohexanoyl CoA, encoded by LGNGDG_01312 or LGNGDG_02023.
- 3 Hydroxy 6 acetylthiohexanoyl CoA + H2O -> 3 Hydroxy 6acetylthiohexanoic acid + CoA + H+ in the cytosol. R hydroxy acetylthio acyl CoA thioesterase  Acetylthio C60, encoded by LGNGDG_02177.
- 3 Hydroxy 6acetylthiohexanoic acid + ATP + CoA -> 3 Hydroxy 6 acetylthiohexanoyl CoA + AMP + Diphosphate in the cytosol. R 3 Hydroxyacid Acyl CoA Synthetase  Acetylthio C60, encoded by LGNGDG_02469.
- 3 Hydroxyhexadecanoic acid + ATP + CoA -> 3 Hydroxyhexadecanoyl CoA + AMP + Diphosphate in the cytosol. R 3 Hydroxyacid Acyl CoA Synthetase  C160, encoded by LGNGDG_02469 or LGNGDG_03714.
- 3 Hydroxyhexadecanoyl CoA <-> H2O + Trans-Hexadec-2-enoyl-CoA in the cytosol. 3 hydroxyacyl Coa dehydratase   3R  3 hydroxyhexadecanoyl CoA, encoded by LGNGDG_02023.
- 3 Hydroxyhexadecanoyl CoA + H2O -> 3 Hydroxyhexadecanoic acid + CoA + H+ in the cytosol. R hydroxy acyl CoA thioesterase  C160, encoded by LGNGDG_02177.
- 3 Hydroxypentanoic acid + ATP + CoA -> 3 Hydroxpypentoyl CoA + AMP + Diphosphate in the cytosol. R 3 Hydroxyacid Acyl CoA Synthetase  C50, encoded by LGNGDG_02469 or LGNGDG_03714.
- 3 Hydroxpypentoyl CoA <-> H2O + Pent-2-enoyl-CoA in the cytosol. 3 hydroxyacyl Coa dehydratase   3R  3 hydroxypentanoyl CoA, encoded by LGNGDG_01312 or LGNGDG_02023.
- 3 Hydroxpypentoyl CoA + H2O -> 3 Hydroxypentanoic acid + CoA + H+ in the cytosol. R hydroxy acyl CoA thioesterase  C50, encoded by LGNGDG_02177.
- 3 Hydroxy 4 acetylthiobutanoic acid + ATP + CoA -> 3 Hydroxy 4 acetylthiobutanyl CoA + AMP + Diphosphate in the cytosol. R 3 Hydroxyacid Acyl CoA Synthetase  Acetylthio C40, encoded by LGNGDG_02469.
- 3 Hydroxy 4 acetylthiobutanyl CoA <-> 4 acetylthiobut 2 enoyl CoA + H2O in the cytosol. 3 hydroxyacyl Coa dehydratase   3R  3 hydroxy 4 acetylthiobutanoyl CoA, encoded by LGNGDG_02023.
- 3 Hydroxy 4 acetylthiobutanyl CoA + H2O -> 3 Hydroxy 4 acetylthiobutanoic acid + CoA + H+ in the cytosol. R hydroxy acetylthio acyl CoA thioesterase  Acetylthio C40, encoded by LGNGDG_02177.

Subsystem: PHAs Metabolism